Pathway: Other glycan degradation - Streptomyces sp. Go40/10
KEGG pathway stgo00511
Organism: Streptomyces sp. Go40/10 (Prokaryotes > Bacteria > Actinomycetota > Streptomyces)
Projected from a reference pathway through KEGG orthologs, so not all of it need apply to this organism.
Only part of this genome's gene assignments is listed here.
Class: Metabolism > Glycan biosynthesis and metabolism

[Genes]
KBP30_13260: ricin-type beta-trefoil lectin domain protein [K01201; EC 3.2.1.45]
KBP30_16720: hexosaminidase [K12373; EC 3.2.1.52]
KBP30_24870: hexosaminidase [K12373; EC 3.2.1.52]
KBP30_25555: hexosaminidase [K12373; EC 3.2.1.52]
